GCA_000012845.1 (dienerlab/2026_strain_course): glycerol-3-phosphate to fumarate electron transfer
Organism: an organism or community that the file does not name
14 reactions and 1 gene.

1. glycerol-3-phosphate dehydrogenase (menaquinone 7) (rxn05739_c0), EC 1.1.5.3
   Glycerol-3-phosphate + Menaquinone 7 => Glycerone-phosphate + mql7  (cytosol)

2. sn-glycerol 3-phosphate:ubiquinone-8 oxidoreductase (rxn08556_c0), EC 1.1.5.3
   Glycerol-3-phosphate + Ubiquinone-8 => Glycerone-phosphate + Ubiquinol-8  (cytosol)

3. glycerol-3-phosphate dehydrogenase (methylmenaquinone 7) (rxn13709_c0), EC 1.1.5.3
   Glycerol-3-phosphate + methylmenaquinone 7 => Glycerone-phosphate + methymenaquinol 7  (cytosol)

4. sn-glycerol 3-phosphate:ubiquinone oxidoreductase (rxn14017_c0), EC 1.1.5.3
   Glycerol-3-phosphate + Q => Glycerone-phosphate + QH2  (cytosol)

5. sn-glycerol 3-phosphate:quinone oxidoreductase (rxn14229_c0), EC 1.1.5.3
   Glycerol-3-phosphate + Chinone => Glycerone-phosphate + Quinol  (cytosol)

6. fumarate reductase (rxn08527_c0), EC 1.3.5.1
   Fumarate + Menaquinol 8 => Succinate + Menaquinone 8  (cytosol)
   Genes: CP000140_1_3053

7. fumarate reductase complex (i.e. FRD, involved in anaerobic respiration, repressed in aerobic respiration) (rxn09272_c0), EC 1.3.5.1
   Succinate + Ubiquinone-8 => Fumarate + Ubiquinol-8  (cytosol)
   Genes: CP000140_1_3053

8. fumarate reductase (rxn08528_c0), EC 1.3.5.1
   Fumarate + 2-Demethylmenaquinol 8 => Succinate + 2-Demethylmenaquinone 8  (cytosol)
   Genes: CP000140_1_3053

9. Succinic dehydrogenase (rxn09417_c0), EC 1.3.5.1
   Succinate + Ubiquinone-6 => Fumarate + Ubiquinol-6  (cytosol)
   Genes: CP000140_1_3053

10. fumarate reductase (rxn10619_c0), EC 1.3.5.1
   Fumarate + Menaquinol6 => Succinate + Menaquinone6  (cytosol)
   Genes: CP000140_1_3053

11. succinate dehydrogenase (menaquinol 7:0 proton) (rxn13706_c0), EC 1.3.5.1
   Fumarate [cytosol] + mql7 [extracellular space] <=> Succinate [cytosol] + Menaquinone 7 [extracellular space]
   Genes: CP000140_1_3053

12. succinate dehydrogenase (methylmenaquinol 7: 0proton) (rxn13707_c0), EC 1.3.5.1
   Fumarate [cytosol] + methymenaquinol 7 [extracellular space] => Succinate [cytosol] + methylmenaquinone 7 [extracellular space]
   Genes: CP000140_1_3053

13. anaerobic glycerol-3-phosphate dehydrogenase (rxn08558_c0), EC 1.1.5.3
   Glycerol-3-phosphate + 2-Demethylmenaquinone 8 => Glycerone-phosphate + 2-Demethylmenaquinol 8  (cytosol)

14. glycerol-3-phosphate dehydrogenase (menaquinone-8) (rxn08557_c0), EC 1.1.5.3
   Glycerol-3-phosphate + Menaquinone 8 => Glycerone-phosphate + Menaquinol 8  (cytosol)